Arginine and proline metabolism in Homo sapiens
Subsystem of blankName (saracardoso/Metabolic_Models), a genome-scale metabolic model of Homo sapiens. It holds 65 reactions and 53 genes.

1. MAR03809, EC 2.1.3.3
   citrulline + H+ + Pi => carbamoyl-phosphate + ornithine  (mitochondria)
   Genes: OTC
   Evidence: PMID 12788037, 893420 Closed in the default model.

2. MAR03807, EC 2.6.1.13
   AKG + ornithine <=> glutamate + L-glutamate 5-semialdehyde  (mitochondria)
   Genes: OAT
   Evidence: PMID 11465067, 3816496, 6819292

3. MAR03806, EC 1.5.1.12
   glutamate + 2 H+ + NADH <=> H2O + L-glutamate 5-semialdehyde + NAD+  (mitochondria)
   Genes: ALDH4A1
   Evidence: PMID 1286669, 2211729

4. MAR03895, EC 2.7.2.11
   ATP + glutamate => ADP + glutamyl-5-phosphate  (mitochondria)
   Genes: ALDH18A1
   Evidence: PMID 10736367, 8761662 Closed in the default model.

5. MAR03897, EC 1.2.1.41
   glutamyl-5-phosphate + H+ + NADPH => L-glutamate 5-semialdehyde + NADP+ + Pi  (mitochondria)
   Genes: ALDH18A1
   Evidence: PMID 10736367, 8761662 Closed in the default model.

6. MAR08416
   acetyl-CoA + glutamate => CoA + H+ + N-acetyl-L-glutamate  (mitochondria)
   Genes: NAGS

7. MAR03816, EC 3.5.3.1
   arginine + H2O => ornithine + urea  (cytosol)
   Genes: ARG2 or ARG1
   Evidence: PMID 12055339, 3583682, 743206, 9144563 Closed in the default model.

8. MAR04212, EC 4.1.1.17
   H+ + ornithine => CO2 + putrescine  (cytosol)
   Genes: ODC1
   Evidence: PMID 10623504, 15670771, 6853503, 8608396

9. MAR04075, EC 2.5.1.16
   putrescine + S-adenosylmethioninamine => 5-methylthioadenosine + H+ + spermidine  (cytosol)
   Genes: SRM
   Evidence: PMID 2730590, 3109311

10. MAR05384, EC 2.4.2.28
   5-methylthioadenosine + Pi => adenine + methylthioribose-1p  (cytosol)
   Genes: MTAP
   Evidence: PMID 1903946, 415762, 5378381, 7732755

11. MAR04077, EC 2.5.1.16, 2.5.1.22
   S-adenosylmethioninamine + spermidine => 5-methylthioadenosine + H+ + spermine  (cytosol)
   Genes: SMS or SRM
   Evidence: PMID 2730590, 3109311

12. MAR06938, EC 2.3.1.57
   CoA + H+ + N1-acetylspermidine <=> acetyl-CoA + spermidine  (cytosol)
   Genes: SAT1 or SAT2
   Evidence: PMID 10978316

13. MAR06940
   CoA + H+ + N8-acetylspermidine <=> acetyl-CoA + spermidine  (cytosol)

14. MAR08603, EC 2.3.1.57
   acetyl-CoA + putrescine => CoA + H+ + N-acetylputrescine  (cytosol)
   Genes: SAT1 or SAT2

15. MAR08604, EC 1.4.3.4
   H2O + N-acetylputrescine + O2 => H+ + H2O2 + N4-acetylaminobutanal + NH3  (cytosol)
   Genes: AOC1 or MAOB or AOC3 or AOC2 or MAOA

16. MAR08605, EC 1.2.1.3
   H2O + N4-acetylaminobutanal + NAD+ => 4-acetamidobutanoate + 2 H+ + NADH  (cytosol)
   Genes: ALDH3A2 or ALDH2 or ALDH1B1 or ALDH9A1 or ALDH7A1

17. MAR06965, EC 2.5.1.46
   dehydrospermidine + H+ + NADH <=> NAD+ + spermidine  (cytosol)
   Genes: DHPS
   Evidence: PMID 9188485, 9188485, 9188485, 9188485

18. MAR08606, EC 1.4.3.22
   H2O + O2 + putrescine => 4-aminobutanal + H+ + H2O2 + NH3  (cytosol)
   Genes: AOC1 or AOC2 Closed in the default model.

19. MAR08425, EC 3.5.1.14
   H2O + N-acetylornithine <=> acetate + ornithine  (cytosol)
   Genes: ABHD14A-ACY1 or ACY1

20. MAR03832, EC 3.5.3.6
   arginine + H2O => citrulline + H+ + NH3  (cytosol) Closed in the default model.

21. MAR03956, EC 4.2.1.1
   CO2 + H2O => H+ + HCO3-  (mitochondria)
   Genes: CA5B or CA5A

22. MAR04073, EC 4.1.1.50
   H+ + SAM => CO2 + S-adenosylmethioninamine  (cytosol)
   Genes: AMD1
   Evidence: PMID 1764068

23. MAR04190, EC 1.14.13.39
   arginine + H+ + NADPH + O2 => H2O + N-(omega)-hydroxyarginine + NADP+  (cytosol)
   Genes: NOS2 or NOS1 or NOS3
   Evidence: PMID 11125020, 7515853 Closed in the default model.

24. MAR03993, EC 1.14.13.39
   2 N-(omega)-hydroxyarginine + NADPH + 2 O2 => 2 citrulline + H+ + 2 H2O + NADP+ + 2 NO  (cytosol)
   Genes: NOS2 or NOS1 or NOS3 Closed in the default model.

25. MAR04191, EC 4.1.1.19
   arginine + H+ => agmatine + CO2  (mitochondria)
   Genes: AZIN2
   Evidence: PMID 10800966, 14738999 Closed in the default model.

26. MAR04424, EC 3.5.3.11
   agmatine + H2O => putrescine + urea  (mitochondria)
   Genes: AGMAT
   Evidence: PMID 11804860, 14648699 Closed in the default model.

27. MAR04422, EC 4.1.1.17
   H+ + ornithine => CO2 + putrescine  (extracellular)
   Genes: ODC1
   Evidence: PMID 10623504, 15670771, 6853503, 8608396

28. MAR04423, EC 1.4.3.10, 1.4.3.6
   H2O + O2 + putrescine => 4-aminobutanal + H+ + H2O2 + NH3  (extracellular)
   Genes: AOC1 or AOC3 or AOC2
   Evidence: PMID 12072962, 15795708, 17006978, 6403048 Closed in the default model.

29. MAR04583, EC 2.1.1.2
   creatine + H+ + SAH <=> guanidinoacetate + SAM  (cytosol)
   Genes: GAMT
   Evidence: PMID 11165387, 12969151, 13192118, 15465786, 8547310

30. MAR06932, EC 1.4.3.6, 1.4.3.21, 1.4.3.22
   H2O + O2 + spermine => H+ + H2O2 + NH3 + spermine monoaldehyde  (extracellular)
   Genes: AOC1 or AOC3 or AOC2
   Evidence: PMID 7040832, 10047787 Closed in the default model.

31. MAR06935, EC 1.4.3.6, 1.4.3.21, 1.4.3.22
   H2O + O2 + spermine monoaldehyde => H+ + H2O2 + NH3 + spermine dialdehyde  (extracellular)
   Genes: AOC1 or AOC3 or AOC2
   Evidence: PMID 10047787, 7040832 Closed in the default model.

32. MAR06942, EC 1.4.3.6, 1.4.3.21, 1.4.3.22
   H2O + O2 + spermidine => H+ + H2O2 + NH3 + spermidine monoaldehyde 1  (extracellular)
   Genes: AOC1 or AOC3 or AOC2
   Evidence: PMID 10047787, 7040832 Closed in the default model.

33. MAR06948, EC 1.4.3.6, 1.4.3.21, 1.4.3.22
   H2O + O2 + spermidine monoaldehyde 1 => H+ + H2O2 + NH3 + spermidine dialdehyde  (extracellular)
   Genes: AOC1 or AOC3 or AOC2
   Evidence: PMID 7040832, 10047787 Closed in the default model.

34. MAR06945, EC 1.4.3.6, 1.4.3.21, 1.4.3.22
   H2O + O2 + spermidine => H+ + H2O2 + NH3 + spermidine monoaldehyde 2  (extracellular)
   Genes: AOC1 or AOC3 or AOC2
   Evidence: PMID 7040832, 10047787 Closed in the default model.

35. MAR06951, EC 1.4.3.6, 1.4.3.21, 1.4.3.22
   H2O + O2 + spermidine monoaldehyde 2 => H+ + H2O2 + NH3 + spermidine dialdehyde  (extracellular)
   Genes: AOC1 or AOC3 or AOC2
   Evidence: PMID 10047787, 7040832 Closed in the default model.

36. MAR06966, EC 2.5.1.46
   1,3-diaminopropane + 1-pyrroline <=> dehydrospermidine  (cytosol)
   Genes: DHPS
   Evidence: PMID 9188485, 9188485, 9188485, 9188485

37. MAR08426, EC 3.5.3.1
   arginine + H2O => ornithine + urea  (mitochondria)
   Genes: ARG2 or ARG1

38. MAR08427, EC 2.7.3.2
   ADP + creatine-phosphate + H+ => ATP + creatine  (mitochondria)
   Genes: CKM or CKMT2 or CKB or CKMT1A or CKMT1B Closed in the default model.

39. MAR08431
   creatine-phosphate => creatinine + Pi  (cytosol)

40. MAR08432, EC 1.5.8.3
   FAD + sarcosine + THF => 5,10-methylene-THF + FADH2 + glycine  (mitochondria)
   Genes: SARDH Closed in the default model.

41. 2, 3-Diketo-5-Methylthio-1-Phosphopentane Degradation Reaction (MAR00251)
   2,3-diketo-5-methylthiopentyl-1-phosphate + H2O + O2 => 4-methylthio-2-oxobutanoic acid + formate + 2 H+ + Pi  (cytosol)
   Evidence: PMID 2543672 Closed in the default model.

42. MAR08607
   4-methylthio-2-oxobutanoic acid + glutamine + 2 H+ => glutamate + methionine  (cytosol)

43. L-Arginine, NADPH:Oxygen Oxidoreductase (Nitric-Oxide-Forming) (MAR02023), EC 1.14.13.39
   arginine + 2 NADPH + 2 O2 => citrulline + 2 H2O + 2 NADP+ + NO  (cytosol)
   Genes: NOS2 or NOS1 or NOS3
   Evidence: PMID 11125020, 7515853

44. MAR03819, EC 1.5.1.12
   1-pyrroline-5-carboxylate + H+ + H2O => L-glutamate 5-semialdehyde  (cytosol)
   Genes: ALDH4A1 Closed in the default model.

45. MAR03820, EC 1.5.1.12
   1-pyrroline-5-carboxylate + H+ + H2O => L-glutamate 5-semialdehyde  (mitochondria)
   Genes: ALDH4A1
   Evidence: PMID 1286669, 2211729, 8621661 Closed in the default model.

46. MAR03833, EC 1.5.1.2
   1-pyrroline-5-carboxylate + 2 H+ + NADPH => NADP+ + proline  (cytosol)
   Genes: PYCR3 or PYCR2 or PYCR1 or LEFTY1
   Evidence: PMID 12514185, 2722838, 3768405, 6250440 Closed in the default model.

47. MAR04776, EC 1.14.11.2
   AKG + O2 + proline => CO2 + succinate + trans-4-hydroxy-L-proline  (cytosol)
   Genes: P4HA2 or P4HA1 or P4HA3 Closed in the default model.

48. MAR04778, EC 1.5.1.2
   NAD+ + trans-4-hydroxy-L-proline => 2 H+ + L-1-pyrroline-3-hydroxy-5-carboxylate + NADH  (cytosol)
   Genes: PYCR3 or PYCR2 or PYCR1 or LEFTY1
   Evidence: PMID 12514185, 3768405, 6250440, 675382 Closed in the default model.

49. MAR04780, EC 1.5.1.2
   NADP+ + trans-4-hydroxy-L-proline => 2 H+ + L-1-pyrroline-3-hydroxy-5-carboxylate + NADPH  (cytosol)
   Genes: PYCR3 or PYCR2 or PYCR1 or LEFTY1
   Evidence: PMID 12514185, 3768405, 6250440, 675382 Closed in the default model.

50. MAR08610, EC 1.5.99.8
   FAD + proline => 1-pyrroline-5-carboxylate + FADH2 + H+  (cytosol)
   Genes: PRODH2 Closed in the default model.

51. MAR03835, EC 1.5.1.2
   1-pyrroline-5-carboxylate + 2 H+ + NADH => NAD+ + proline  (cytosol)
   Genes: PYCR3 or PYCR2 or PYCR1 or LEFTY1
   Evidence: PMID 12376638, 12514185, 16730026, 3768405, 6250440, 9003320 Closed in the default model.

52. MAR03837, EC 1.5.1.2
   1-pyrroline-5-carboxylate + 2 H+ + NADH => NAD+ + proline  (mitochondria)
   Genes: PYCR3 or PYCR2 or PYCR1 or LEFTY1 Closed in the default model.

53. MAR04777, EC 1.14.11.2
   AKG + O2 + proline => CO2 + succinate + trans-4-hydroxy-L-proline  (mitochondria)
   Genes: P4HA2 or P4HA1 or P4HA3 Closed in the default model.

54. MAR04779, EC 1.5.1.2
   NAD+ + trans-4-hydroxy-L-proline => 2 H+ + L-1-pyrroline-3-hydroxy-5-carboxylate + NADH  (mitochondria)
   Genes: PYCR3 or PYCR2 or PYCR1 or LEFTY1
   Evidence: PMID 12514185, 3768405, 6250440, 675382 Closed in the default model.

55. MAR04784, EC 1.5.1.12
   2 H2O + L-1-pyrroline-3-hydroxy-5-carboxylate + NAD+ => H+ + L-erythro-4-hydroxyglutamate + NADH  (mitochondria)
   Genes: ALDH4A1
   Evidence: PMID 1286669, 15535970, 2211729 Closed in the default model.

56. MAR04786, EC 2.6.1.1, 2.6.1.23
   AKG + L-erythro-4-hydroxyglutamate => 4-hydroxy-2-oxoglutarate + glutamate  (mitochondria)
   Genes: GOT1 or GOT2 Closed in the default model.

57. MAR04787, EC 4.1.3.16
   4-hydroxy-2-oxoglutarate => glyoxalate + pyruvate  (mitochondria)
   Genes: HOGA1

58. MAR08097, EC 1.5.1.12
   2 H+ + L-erythro-4-hydroxyglutamate + NADH => H2O + L-4-hydroxyglutamate semialdehyde + NAD+  (mitochondria)
   Genes: ALDH4A1 Closed in the default model.

59. MAR08098, EC 2.6.1.21
   L-erythro-4-hydroxyglutamate + OAA => 4-hydroxy-2-oxoglutarate + aspartate  (mitochondria)
   Genes: GOT2

60. MAR04785, EC 1.5.1.12
   2 H2O + L-1-pyrroline-3-hydroxy-5-carboxylate + NADP+ => H+ + L-erythro-4-hydroxyglutamate + NADPH  (mitochondria)
   Genes: ALDH4A1
   Evidence: PMID 1286669, 2211729

61. MAR08096, EC 1.5.1.12
   H+ + H2O + L-1-pyrroline-3-hydroxy-5-carboxylate => L-4-hydroxyglutamate semialdehyde  (mitochondria)
   Genes: ALDH4A1 Closed in the default model.

62. MAR04781, EC 1.5.1.2
   NADP+ + trans-4-hydroxy-L-proline => 2 H+ + L-1-pyrroline-3-hydroxy-5-carboxylate + NADPH  (mitochondria)
   Genes: PYCR3 or PYCR2 or PYCR1 or LEFTY1
   Evidence: PMID 12514185, 3768405, 6250440, 675382

63. MAR08611, EC 1.5.99.8
   FAD + proline => 1-pyrroline-5-carboxylate + FADH2 + H+  (mitochondria)
   Genes: PRODH or PRODH2 Closed in the default model.

64. MAR03838, EC 1.5.99.8
   1-pyrroline-5-carboxylate + H+ + ubiquinol => proline + ubiquinone  (mitochondria)
   Genes: PRODH or PRODH2
   Evidence: PMID 18506409 Closed in the default model.

65. MAR08609, EC 1.5.1.2
   1-pyrroline-5-carboxylate + 2 H+ + NADPH => NADP+ + proline  (mitochondria)
   Genes: PYCR3 or PYCR2 or PYCR1 or LEFTY1 Closed in the default model.

Genes: ALDH4A1, OAT, OTC, ARG2, ARG1, PYCR3, PYCR2, PYCR1, LEFTY1, PRODH, PRODH2, ALDH18A1, CA5B, CA5A, NOS2, NOS1, NOS3, AMD1, SRM, SMS, AZIN2, ODC1, AOC1, AOC3, AOC2, AGMAT, GAMT, P4HA2, P4HA1, P4HA3, GOT1, GOT2, HOGA1, MTAP, SAT1, SAT2, DHPS, NAGS, ABHD14A-ACY1, ACY1, CKM, CKMT2, CKB, CKMT1A, CKMT1B, SARDH, MAOB, MAOA, ALDH3A2, ALDH2, ALDH1B1, ALDH9A1, ALDH7A1